# Metabolic pathways - Vibrio vulnificus CMCP6 (part 6 of 8)
KEGG pathway vvu01100
Organism: Vibrio vulnificus CMCP6 (Prokaryotes > Bacteria > other Gammaproteobacteria > Vibrio)
Genes are placed on KEGG's reference pathway by orthology. The organism may not use every step.

[Further reactions]
Succinate semialdehyde <=> Succinate. Succinate semialdehyde + NAD+ + H2O <=> Succinate + NADH + H+ (R00713, EC 1.2.1.16). Catalysed by succinate-semialdehyde dehydrogenase / glutarate-semialdehyde dehydrogenase: VV2_1266.
Succinate semialdehyde <=> Succinate. Succinate semialdehyde + NADP+ + H2O <=> Succinate + NADPH + H+ (R00714, EC 1.2.1.16, 1.2.1.79). Catalysed by succinate-semialdehyde dehydrogenase / glutarate-semialdehyde dehydrogenase: VV2_1266.
Prephenate <=> L-Arogenate. Oxaloacetate + L-Arogenate <=> L-Aspartate + Prephenate (R01731, EC 2.6.1.57). Catalysed by aromatic-amino-acid transaminase: VV1_2248.
alpha-D-Glucose 6-phosphate <=> D-Glucose 1-phosphate. D-Glucose 1-phosphate <=> alpha-D-Glucose 6-phosphate (R00959, EC 5.4.2.2). Catalysed by phosphoglucomutase: pgm.
L-Ornithine <=> D-Ornithine (R00672, EC 5.1.1.10, 5.1.1.12). Catalysed by ornithine racemase: VV2_0675; amino-acid racemase: alr.
L-Arogenate <=> L-Phenylalanine. L-Arogenate <=> L-Phenylalanine + H2O + CO2 (R00691, EC 4.2.1.51, 4.2.1.91). Catalysed by cyclohexadienyl dehydratase: VV1_1025; chorismate mutase / prephenate dehydratase: VV1_0487.
N-Acetyl-D-glucosamine <=> N-Acetyl-D-glucosamine 6-phosphate. ATP + N-Acetyl-D-glucosamine <=> ADP + N-Acetyl-D-glucosamine 6-phosphate (R01201, EC 2.7.1.59). Catalysed by N-acetylglucosamine kinase: VV1_2570.
L-Ornithine <=> Putrescine. L-Ornithine <=> Putrescine + CO2 (R00670, EC 4.1.1.17). Catalysed by ornithine decarboxylase: VV2_1030, VV2_1235.
Hexadecanoic acid <=> Palmitoyl-CoA. ATP + Hexadecanoic acid + CoA <=> AMP + Palmitoyl-CoA + Diphosphate (R01280, EC 6.2.1.3). Catalysed by long-chain-fatty-acid---CoA ligase: VV1_0136, VV1_0649.
D-Ribose 5-phosphate <=> 5-Phospho-alpha-D-ribose 1-diphosphate. ATP + D-Ribose 5-phosphate <=> AMP + 5-Phospho-alpha-D-ribose 1-diphosphate (R01049, EC 2.7.6.1). Catalysed by ribose-phosphate pyrophosphokinase: VV1_0257.
Hydrogen sulfide <=> Sulfur. Hydrogen sulfide + 2 Ferricytochrome c <=> Sulfur + 2 Ferrocytochrome c + 2 H+ (R09499, EC 1.8.2.3). Catalysed by cytochrome subunit of sulfide dehydrogenase: VV2_0132.
2-Oxoadipate <=> Glutaryl-CoA. 2-Oxoadipate + CoA + NAD+ <=> Glutaryl-CoA + CO2 + NADH + H+ (R01933, EC 1.2.1.-). Catalysed by dihydrolipoyl dehydrogenase: lpdA; 2-oxoglutarate dehydrogenase E2 component (dihydrolipoamide succinyltransferase): sucB.
Malonyl-[acyl-carrier protein] + Hexadecanoyl-[acp] <=> 3-Oxostearoyl-[acp]. Hexadecanoyl-[acp] + Malonyl-[acyl-carrier protein] <=> 3-Oxostearoyl-[acp] + Acyl-carrier protein + CO2 (R07762, EC 2.3.1.179, 2.3.1.41). Catalysed by 3-oxoacyl-[acyl-carrier-protein] synthase I: VV1_0058, VV1_1986; 3-oxoacyl-[acyl-carrier-protein] synthase II: VV1_0061.
3-Oxostearoyl-[acp] <=> (3R)-3-Hydroxyoctadecanoyl-[acyl-carrier protein]. 3-Oxostearoyl-[acp] + NADPH + H+ <=> (3R)-3-Hydroxyoctadecanoyl-[acyl-carrier protein] + NADP+ (R07763, EC 1.1.1.100). Catalysed by 3-oxoacyl-[acyl-carrier protein] reductase: VV1_0060, fabG, VV2_0488.
(3R)-3-Hydroxyoctadecanoyl-[acyl-carrier protein] <=> (2E)-Octadecenoyl-[acp]. (3R)-3-Hydroxyoctadecanoyl-[acyl-carrier protein] <=> (2E)-Octadecenoyl-[acp] + H2O (R07764, EC 2.3.1.-, 4.2.1.-). Catalysed by 3-hydroxyacyl-[acyl-carrier-protein] dehydratase: fabZ.
Retinol <=> Retinal. Retinol + NAD+ <=> Retinal + NADH + H+ (R02124, EC 1.1.1.1). Catalysed by S-(hydroxymethyl)glutathione dehydrogenase / alcohol dehydrogenase: VV1_0344.
CoA <=> Acyl-carrier protein. CoA + Apo-[acyl-carrier protein] <=> Adenosine 3',5'-bisphosphate + Acyl-carrier protein (R01625, EC 2.7.8.7). Catalysed by holo-[acyl-carrier protein] synthase: VV1_1569; enterobactin synthetase component D / holo-[acyl-carrier protein] synthase: VV2_0829.
Acyl-carrier protein <=> Pantetheine 4'-phosphate. Acyl-carrier protein + H2O <=> Pantetheine 4'-phosphate + Apo-[acyl-carrier protein] (R01623, EC 3.1.4.14). Catalysed by acyl carrier protein phosphodiesterase: VV2_0226.
Pantetheine 4'-phosphate <=> Dephospho-CoA. Dephospho-CoA + H2O <=> Pantetheine 4'-phosphate + AMP (R03036, EC 3.6.1.9). Catalysed by nucleoside triphosphate diphosphatase: VV1_1577.
Acetoacetyl-CoA <=> Acetoacetate. ATP + Acetoacetate + CoA <=> AMP + Diphosphate + Acetoacetyl-CoA (R01357, EC 6.2.1.16). Catalysed by acetoacetyl-CoA synthetase: VV2_0456.
(S)-3-Hydroxybutanoyl-CoA <=> (R)-3-Hydroxybutanoyl-CoA (R03276, EC 5.1.2.3). Catalysed by 3-hydroxyacyl-CoA dehydrogenase / enoyl-CoA hydratase / 3-hydroxybutyryl-CoA epimerase: fadJ; 3-hydroxyacyl-CoA dehydrogenase / enoyl-CoA hydratase / 3-hydroxybutyryl-CoA epimerase / enoyl-CoA isomerase: fadB.
(R)-3-Hydroxybutanoyl-CoA <=> Poly-beta-hydroxybutyrate. n (R)-3-Hydroxybutanoyl-CoA <=> Poly-beta-hydroxybutyrate + n CoA (R04254, EC 2.3.1.304). Catalysed by poly[(R)-3-hydroxyalkanoate] polymerase subunit PhaC: VV2_0739.
Crotonoyl-CoA <=> Butanoyl-CoA. Butanoyl-CoA + NAD+ <=> Crotonoyl-CoA + NADH + H+ (R01171, EC 1.3.1.44). Catalysed by enoyl-[acyl-carrier protein] reductase / trans-2-enoyl-CoA reductase (NAD+): VV1_2829, VV2_0265.
Propanoyl-CoA <=> Propanoyl phosphate. Propanoyl-CoA + Orthophosphate <=> Propanoyl phosphate + CoA (R00921, EC 2.3.1.8). Catalysed by phosphate acetyltransferase: pta.
Propanoyl-CoA <=> 2-Methylacetoacetyl-CoA. Propanoyl-CoA + Acetyl-CoA <=> CoA + 2-Methylacetoacetyl-CoA (R00927, EC 2.3.1.16). Catalysed by acetyl-CoA acyltransferase: fadA, fadI.
Propanoyl-CoA <=> Enzyme N6-(S-propyldihydrolipoyl)lysine. Propanoyl-CoA + Enzyme N6-(dihydrolipoyl)lysine <=> CoA + Enzyme N6-(S-propyldihydrolipoyl)lysine (R10998, EC 2.3.1.168). Catalysed by 2-oxoisovalerate dehydrogenase E2 component (dihydrolipoyl transacylase): VV2_0471.
2,5-Dichloro-4-oxohex-2-enedioate <=> 2,5-Dichloro-carboxymethylenebut-2-en-4-olide. 2,5-Dichloro-carboxymethylenebut-2-en-4-olide + H2O <=> 2,5-Dichloro-4-oxohex-2-enedioate (R06835, EC 3.1.1.45). Catalysed by carboxymethylenebutenolidase: VV2_0395.
Fumarate <=> L-Aspartate. L-Aspartate <=> Fumarate + Ammonia (R00490, EC 4.3.1.1). Catalysed by aspartate ammonia-lyase: aspA (VV1_1249).
L-Glutamate <=> L-Glutamine. L-Glutamine + H2O <=> L-Glutamate + Ammonia (R00256, EC 3.5.1.2, 6.3.5.5). Catalysed by glutaminase: VV1_1517; carbamoyl-phosphate synthase large subunit: VV1_0565; carbamoyl-phosphate synthase small subunit: VV1_0566.
L-Glutamate <=> D-Glutamate (R00260, EC 5.1.1.3). Catalysed by glutamate racemase: murI (VV1_1175).
2-Oxoglutarate <=> L-Glutamate. 2 L-Glutamate + NADP+ <=> L-Glutamine + 2-Oxoglutarate + NADPH + H+ (R00114, EC 1.4.1.13). Catalysed by glutamate synthase (NADPH) large chain: VV1_0553, VV1_0555; glutamate synthase (NADPH) small chain: VV1_0554, VV1_0556.
L-Glutamate <=> (S)-1-Pyrroline-5-carboxylate. (S)-1-Pyrroline-5-carboxylate + NAD+ + 2 H2O <=> L-Glutamate + NADH + H+ (R00707, EC 1.2.1.88). Catalysed by RHH-type transcriptional regulator, proline utilization regulon repressor / proline dehydrogenase / delta 1-pyrroline-5-carboxylate dehydrogenase: VV2_1118.
2-Oxoglutarate <=> L-Glutamate. L-Glutamate + NAD+ + H2O <=> 2-Oxoglutarate + Ammonia + NADH + H+ (R00243, EC 1.4.1.2). Catalysed by glutamate dehydrogenase: VV1_2639.
(4R)-4-Hydroxy-2-oxoglutarate <=> L-erythro-4-Hydroxyglutamate. L-erythro-4-Hydroxyglutamate + 2-Oxoglutarate <=> (4R)-4-Hydroxy-2-oxoglutarate + L-Glutamate (R05052, EC 2.6.1.1). Catalysed by aspartate aminotransferase: VV2_0334.
L-erythro-4-Hydroxyglutamate <=> L-1-Pyrroline-3-hydroxy-5-carboxylate. L-1-Pyrroline-3-hydroxy-5-carboxylate + NAD+ + 2 H2O <=> L-erythro-4-Hydroxyglutamate + NADH + H+ (R04444, EC 1.2.1.88). Catalysed by RHH-type transcriptional regulator, proline utilization regulon repressor / proline dehydrogenase / delta 1-pyrroline-5-carboxylate dehydrogenase: VV2_1118.
L-erythro-4-Hydroxyglutamate <=> L-1-Pyrroline-3-hydroxy-5-carboxylate. L-1-Pyrroline-3-hydroxy-5-carboxylate + NADP+ + 2 H2O <=> L-erythro-4-Hydroxyglutamate + NADPH + H+ (R04445, EC 1.2.1.88). Catalysed by RHH-type transcriptional regulator, proline utilization regulon repressor / proline dehydrogenase / delta 1-pyrroline-5-carboxylate dehydrogenase: VV2_1118.
L-erythro-4-Hydroxyglutamate <=> L-4-Hydroxyglutamate semialdehyde. L-erythro-4-Hydroxyglutamate + NADH + H+ <=> L-4-Hydroxyglutamate semialdehyde + NAD+ + H2O (R05051, EC 1.2.1.88). Catalysed by RHH-type transcriptional regulator, proline utilization regulon repressor / proline dehydrogenase / delta 1-pyrroline-5-carboxylate dehydrogenase: VV2_1118.
L-Serine + Glyoxylate <=> Glycine + Hydroxypyruvate. L-Serine + Pyruvate <=> Hydroxypyruvate + L-Alanine (R00585, EC 2.6.1.51). Catalysed by alanine-glyoxylate transaminase / serine-glyoxylate transaminase / serine-pyruvate transaminase: VV1_1425.
Pyridoxine <=> Pyridoxine phosphate. ATP + Pyridoxine <=> ADP + Pyridoxine phosphate (R01909, EC 2.7.1.35). Catalysed by pyridoxine kinase: VV2_1237.
Glycine <=> L-2-Amino-3-oxobutanoic acid. Acetyl-CoA + Glycine <=> CoA + L-2-Amino-3-oxobutanoic acid (R00371, EC 2.3.1.29). Catalysed by glycine C-acetyltransferase: kbl (VV2_1484).
Glycine <=> L-Threonine. L-Threonine <=> Glycine + Acetaldehyde (R00751, EC 4.1.2.48). Catalysed by threonine aldolase: VV2_0053.
L-Threonine <=> L-2-Amino-3-oxobutanoic acid. L-Threonine + NAD+ <=> L-2-Amino-3-oxobutanoic acid + NADH + H+ (R01465, EC 1.1.1.103). Catalysed by threonine 3-dehydrogenase: tdh (VV2_1485).
Ammonia <=> Hydroxylamine. Ammonia + NAD+ + H2O <=> Hydroxylamine + NADH + H+ (R00143, EC 1.7.99.1). Catalysed by hydroxylamine reductase: hcp (VV1_2864).
Acetate <=> Acetyl adenylate. ATP + Acetate <=> Diphosphate + Acetyl adenylate (R00316, EC 6.2.1.1). Catalysed by acetyl-CoA synthetase: acsA.
Acetyl adenylate <=> Acetyl-CoA. Acetyl adenylate + CoA <=> AMP + Acetyl-CoA (R00236, EC 6.2.1.1). Catalysed by acetyl-CoA synthetase: acsA.
Acetaldehyde <=> Acetate. Acetaldehyde + NADP+ + H2O <=> Acetate + NADPH + H+ (R00711, EC 1.2.1.-). Catalysed by aldehyde dehydrogenase: VV2_0869.
Acetaldehyde <=> Phosphonoacetaldehyde. Phosphonoacetaldehyde + H2O <=> Acetaldehyde + Orthophosphate (R00747, EC 3.11.1.1). Catalysed by phosphonoacetaldehyde hydrolase: phnX (VV2_1662).
Acetyl phosphate <=> Acetate. Acetyl phosphate + H2O <=> Acetate + Orthophosphate (R00317, EC 3.6.1.7). Catalysed by acylphosphatase: VV1_2711.
Pyruvate <=> Acetyl-CoA. Pyruvate + CoA + NAD+ <=> Acetyl-CoA + CO2 + NADH + H+ (R00209, EC 1.2.1.104). Catalysed by pyruvate dehydrogenase E1 component: aceE (VV1_1630); dihydrolipoyl dehydrogenase: lpdA; pyruvate dehydrogenase E2 component (dihydrolipoyllysine-residue acetyltransferase): aceF (VV1_1631).
Pyruvate <=> Acetyl-CoA. Acetyl-CoA + Formate <=> CoA + Pyruvate (R00212, EC 2.3.1.54). Catalysed by formate C-acetyltransferase: pflB (VV1_2098).
Pyruvate <=> (R)-Lactate. (R)-Lactate + Acceptor <=> Pyruvate + Reduced acceptor (R00297, EC 1.1.99.6). Catalysed by D-lactate dehydrogenase: VV2_0801.
Pyruvate <=> (S)-Lactate. (S)-Lactate + NAD+ <=> Pyruvate + NADH + H+ (R00703, EC 1.1.1.27). Catalysed by L-lactate dehydrogenase: VV2_1457.
Pyruvate <=> (R)-Lactate. (R)-Lactate + NAD+ <=> Pyruvate + NADH + H+ (R00704, EC 1.1.1.28). Catalysed by D-lactate dehydrogenase: VV1_2200.
Pyruvate <=> L-Cysteine. L-Cysteine + H2O <=> Hydrogen sulfide + Pyruvate + Ammonia (R00782, EC 4.4.1.13). Catalysed by cysteine-S-conjugate beta-lyase: metC; cysteine-S-conjugate beta-lyase: VV2_1062.
L-Cystine <=> Thiocysteine. L-Cystine + H2O <=> Pyruvate + Ammonia + Thiocysteine (R02408, EC 4.4.1.13). Catalysed by cysteine-S-conjugate beta-lyase: metC; cysteine-S-conjugate beta-lyase: VV2_1062.
L-Cysteate <=> 3-Sulfopyruvate. L-Cysteate + 2-Oxoglutarate <=> 3-Sulfopyruvate + L-Glutamate (R02433, EC 2.6.1.1). Catalysed by aspartate aminotransferase: VV2_0334.
D-Alanine <=> D-Alanyl-D-alanine. ATP + 2 D-Alanine <=> ADP + Orthophosphate + D-Alanyl-D-alanine (R01150, EC 6.3.2.4). Catalysed by D-alanine-D-alanine ligase: VV2_0280.
Pyruvate <=> Mercaptopyruvate. Mercaptopyruvate + Thioredoxin <=> Hydrogen sulfide + Pyruvate + Thioredoxin disulfide (R03105, EC 2.8.1.2). Catalysed by thiosulfate/3-mercaptopyruvate sulfurtransferase: VV2_0547.
L-Cysteine <=> D-Cysteine (R00903, EC 5.1.1.10). Catalysed by amino-acid racemase: alr.
3-Sulfinylpyruvate <=> 3-Sulfino-L-alanine. 3-Sulfino-L-alanine + 2-Oxoglutarate <=> 3-Sulfinylpyruvate + L-Glutamate (R02619, EC 2.6.1.1). Catalysed by aspartate aminotransferase: VV2_0334.
L-Cysteine + [Enzyme]-cysteine <=> [Enzyme]-S-sulfanylcysteine. [Enzyme]-cysteine + L-Cysteine <=> [Enzyme]-S-sulfanylcysteine + L-Alanine (R07460, EC 2.8.1.7). Catalysed by cysteine desulfurase: iscS (VV1_0438).
Mercaptopyruvate <=> L-Cysteine. L-Cysteine + 2-Oxoglutarate <=> Mercaptopyruvate + Glutamate (R00896, EC 2.6.1.1). Catalysed by aspartate aminotransferase: VV2_0334.
Methylglyoxal <=> Hydroxyacetone. Methylglyoxal + NADPH + H+ <=> Hydroxyacetone + NADP+ (R02528, EC 1.1.1.-). Catalysed by NADP-dependent alcohol dehydrogenase: VV2_0211.
Phosphoenolpyruvate <=> Pyruvate. Nucleoside triphosphate + Pyruvate <=> NDP + Phosphoenolpyruvate (R02320, EC 2.7.1.40). Catalysed by pyruvate kinase: pyk.
Oxaloacetate <=> L-Aspartate. L-Aspartate + H2O + Oxygen <=> Oxaloacetate + Ammonia + Hydrogen peroxide (R00357, EC 1.4.3.16). Catalysed by L-aspartate oxidase: nadB.
Oxaloacetate <=> Pyruvate. Oxaloacetate + 2 Sodium cation <=> Pyruvate + CO2 + 2 Sodium cation (R12212, EC 7.2.4.2). Catalysed by oxaloacetate decarboxylase (Na+ extruding) subunit alpha: oadA (VV1_1601); oxaloacetate decarboxylase (Na+ extruding) subunit gamma: VV1_1600; carboxybiotin decarboxylase: VV1_1602.
Glyoxylate <=> Glycolate. Glycolate + NAD+ <=> Glyoxylate + NADH + H+ (R00717, EC 1.1.1.29). Catalysed by glycerate dehydrogenase: VV1_1462.
2-Oxoglutarate <=> Succinyl-CoA. 2-Oxoglutarate + CoA + NAD+ <=> Succinyl-CoA + CO2 + NADH + H+ (R08549, EC 1.2.1.105). Catalysed by 2-oxoglutarate dehydrogenase E1 component: sucA; dihydrolipoyl dehydrogenase: lpdA; 2-oxoglutarate dehydrogenase E2 component (dihydrolipoamide succinyltransferase): sucB.
D-Glutamate <=> D-Glutamine. D-Glutamine + H2O <=> D-Glutamate + Ammonia (R01579, EC 3.5.1.2). Catalysed by glutaminase: VV1_1517.
L-Glutamine <=> D-Glutamine (R00579, EC 5.1.1.10). Catalysed by amino-acid racemase: alr.
5'-Methylthioadenosine <=> 5'-S-Methyl-5'-thioinosine. 5'-Methylthioadenosine + H2O <=> 5'-S-Methyl-5'-thioinosine + Ammonia (R09660, EC 3.5.4.31). Catalysed by 5-methylthioadenosine/S-adenosylhomocysteine deaminase: VV1_1303.
2-Methylprop-2-enoyl-CoA <=> (S)-3-Hydroxyisobutyryl-CoA. 2-Methylprop-2-enoyl-CoA + H2O <=> (S)-3-Hydroxyisobutyryl-CoA (R04224, EC 4.2.1.17). Catalysed by 3-hydroxyacyl-CoA dehydrogenase / enoyl-CoA hydratase / 3-hydroxybutyryl-CoA epimerase: fadJ; 3-hydroxyacyl-CoA dehydrogenase / enoyl-CoA hydratase / 3-hydroxybutyryl-CoA epimerase / enoyl-CoA isomerase: fadB.
(S)-3-Hydroxyisobutyrate <=> (S)-Methylmalonate semialdehyde. (S)-3-Hydroxyisobutyrate + NAD+ <=> (S)-Methylmalonate semialdehyde + NADH + H+ (R05066, EC 1.1.1.31). Catalysed by 3-hydroxyisobutyrate dehydrogenase: mmsB (VV2_0489), VV2_1637.
(S)-Methylmalonate semialdehyde <=> Propanoyl-CoA. (S)-Methylmalonate semialdehyde + CoA + NAD+ <=> Propanoyl-CoA + CO2 + NADH + H+ (R00935, EC 1.2.1.27). Catalysed by malonate-semialdehyde dehydrogenase (acetylating) / methylmalonate-semialdehyde dehydrogenase: mmsA.
2-Methylpropanoyl-CoA <=> [Dihydrolipoyllysine-residue (2-methylpropanoyl)transferase] S-(2-methylpropanoyl)dihydrolipoyllysine. 2-Methylpropanoyl-CoA + Enzyme N6-(dihydrolipoyl)lysine <=> CoA + [Dihydrolipoyllysine-residue (2-methylpropanoyl)transferase] S-(2-methylpropanoyl)dihydrolipoyllysine (R02662, EC 2.3.1.168). Catalysed by 2-oxoisovalerate dehydrogenase E2 component (dihydrolipoyl transacylase): VV2_0471.
(9Z,12Z,15Z)-Octadecatrienoic acid <=> Phosphatidylcholine. Phosphatidylcholine + H2O <=> 1-Acyl-sn-glycero-3-phosphocholine + (9Z,12Z,15Z)-Octadecatrienoic acid (R07859, EC 3.1.1.4). Catalysed by phospholipase A1/A2: VV1_2799.
(9Z,12Z,15Z)-Octadecatrienoic acid <=> Phosphatidylcholine. Phosphatidylcholine + H2O <=> 2-Acyl-sn-glycero-3-phosphocholine + (9Z,12Z,15Z)-Octadecatrienoic acid (R07860, EC 3.1.1.32). Catalysed by phospholipase A1/A2: VV1_2799.
D-Phenylalanine <=> Phenylpyruvate. D-Phenylalanine + H2O + Quinone <=> Phenylpyruvate + Ammonia + Hydroquinone (R01374, EC 1.4.5.1). Catalysed by D-amino-acid dehydrogenase: VV1_0414.
Phenylpyruvate <=> 2-Hydroxyphenylacetate. Phenylpyruvate + Oxygen <=> 2-Hydroxyphenylacetate + CO2 (R01372, EC 1.13.11.27). Catalysed by 4-hydroxyphenylpyruvate dioxygenase: hppD.
L-Phenylalanine <=> N-Acetyl-L-phenylalanine. Acetyl-CoA + L-Phenylalanine <=> CoA + N-Acetyl-L-phenylalanine (R00693, EC 2.3.1.53). Catalysed by L-phenylalanine/L-methionine N-acetyltransferase: VV2_1528.
L-Phenylalanine <=> 2-Phenylacetamide. L-Phenylalanine + Oxygen <=> 2-Phenylacetamide + CO2 (R00698, EC 1.11.1.21). Catalysed by catalase-peroxidase: katG (VV1_2755).
L-Phenylalanine <=> L-Tyrosine. Tetrahydrobiopterin + L-Phenylalanine + Oxygen <=> Dihydrobiopterin + L-Tyrosine + H2O (R01795, EC 1.14.16.1). Catalysed by phenylalanine-4-hydroxylase: phhA (VV2_0455).
Mandelonitrile <=> Prunasin. Prunasin + H2O <=> Mandelonitrile + D-Glucose (R02558, EC 3.2.1.21). Catalysed by beta-glucosidase: VV2_1304; beta-glucosidase: VV2_1287.
Prunasin <=> Amygdalin. Prunasin + D-Glucose <=> Amygdalin + H2O (R02985, EC 3.2.1.21). Catalysed by beta-glucosidase: VV2_1304; beta-glucosidase: VV2_1287.
Quercetin <=> Isoquercitrin. Isoquercitrin + H2O <=> Quercetin + beta-D-Glucose (R13065, EC 3.2.1.21). Catalysed by beta-glucosidase: VV2_1304; beta-glucosidase: VV2_1287.
4-Coumaryl alcohol <=> p-Hydroxyphenyl lignin (R04007, EC 1.11.1.21). Catalysed by catalase-peroxidase: katG.
Coniferyl alcohol <=> Guaiacyl lignin (R02596, EC 1.11.1.21). Catalysed by catalase-peroxidase: katG.
Sinapyl alcohol <=> Syringyl lignin (R03919, EC 1.11.1.21). Catalysed by catalase-peroxidase: katG.
Itaconate <=> Itaconyl-CoA. ATP + Itaconate + CoA <=> ADP + Orthophosphate + Itaconyl-CoA (R02404, EC 6.2.1.5). Catalysed by succinyl-CoA synthetase alpha subunit: VV1_0154; succinyl-CoA synthetase beta subunit: VV1_0155.
Glycerone phosphate <=> Methylglyoxal. Glycerone phosphate <=> Methylglyoxal + Orthophosphate (R01016, EC 4.2.3.3). Catalysed by methylglyoxal synthase: mgsA (VV2_0123).
GTP <=> GMP. GTP + H2O <=> GMP + Diphosphate (R00426, EC 3.6.1.9). Catalysed by nucleoside triphosphate diphosphatase: VV1_1577.
GTP <=> Guanosine 3'-diphosphate 5'-triphosphate. ATP + GTP <=> AMP + Guanosine 3'-diphosphate 5'-triphosphate (R00429, EC 2.7.6.5). Catalysed by GTP pyrophosphokinase: VV1_1575; GTP diphosphokinase / guanosine-3',5'-bis(diphosphate) 3'-diphosphatase: VV1_0852.
Guanosine 3'-diphosphate 5'-triphosphate <=> Guanosine 3',5'-bis(diphosphate). Guanosine 3'-diphosphate 5'-triphosphate + H2O <=> Guanosine 3',5'-bis(diphosphate) + Orthophosphate (R03409, EC 3.6.1.11, 3.6.1.40). Catalysed by exopolyphosphatase / guanosine-5'-triphosphate,3'-diphosphate pyrophosphatase: VV1_0465, VV1_0940.
Guanosine 3',5'-bis(diphosphate) <=> GDP. Guanosine 3',5'-bis(diphosphate) + H2O <=> GDP + Diphosphate (R00336, EC 3.1.7.2). Catalysed by GTP diphosphokinase / guanosine-3',5'-bis(diphosphate) 3'-diphosphatase: VV1_0852.
GDP <=> GTP. GTP + Pyruvate <=> GDP + Phosphoenolpyruvate (R00430, EC 2.7.1.40). Catalysed by pyruvate kinase: pyk.
GTP <=> 3',5'-Cyclic GMP. GTP <=> 3',5'-Cyclic GMP + Diphosphate (R00434, EC 4.6.1.1). Catalysed by adenylate cyclase, class 1: VV1_1123.
GMP <=> Guanosine. ATP + Guanosine <=> ADP + GMP (R01228, EC 2.7.1.73). Catalysed by inosine kinase: VV1_2924, VV2_0218.
Guanine <=> GMP. GMP + Diphosphate <=> Guanine + 5-Phospho-alpha-D-ribose 1-diphosphate (R01229, EC 2.4.2.22, 2.4.2.8). Catalysed by hypoxanthine phosphoribosyltransferase: hpt (VV1_1636); xanthine phosphoribosyltransferase: VV1_0329.
Xanthine <=> Xanthosine 5'-phosphate. Xanthosine 5'-phosphate + Diphosphate <=> Xanthine + 5-Phospho-alpha-D-ribose 1-diphosphate (R02142, EC 2.4.2.22, 2.4.2.8). Catalysed by hypoxanthine phosphoribosyltransferase: hpt; xanthine phosphoribosyltransferase: VV1_0329.
Xanthosine 5'-phosphate <=> Xanthosine. Xanthosine 5'-phosphate + H2O <=> Xanthosine + Orthophosphate (R02719, EC 3.1.3.5). Catalysed by 5'-nucleotidase: VV2_0237; 5'/3'-nucleotidase: surE; 5'-nucleotidase / UDP-sugar diphosphatase: VV1_0248.
Xanthosine <=> Xanthine. Xanthosine + Orthophosphate <=> Xanthine + alpha-D-Ribose 1-phosphate (R02297, EC 2.4.2.1). Catalysed by purine-nucleoside phosphorylase: xapA; purine-nucleoside phosphorylase: deoD; purine/pyrimidine-nucleoside phosphorylase: VV2_1219.
dGTP <=> dGMP. dGTP + H2O <=> dGMP + Diphosphate (R01855, EC 3.6.1.-). Catalysed by XTP/dITP diphosphohydrolase: rdgB (VV1_1520).
dGTP <=> Deoxyguanosine. dGTP + H2O <=> Deoxyguanosine + Triphosphate (R01856, EC 3.1.5.1). Catalysed by dGTPase: VV1_0014.
Deoxyguanosine <=> dGMP. dGMP + H2O <=> Deoxyguanosine + Orthophosphate (R01968, EC 3.1.3.5, 3.1.3.89). Catalysed by 5'-nucleotidase: VV2_0237; 5'/3'-nucleotidase: surE; 5'-deoxynucleotidase: VV1_0013, VV1_3252; 5'-nucleotidase / UDP-sugar diphosphatase: VV1_0248.
Deoxyguanosine <=> Guanine. Deoxyguanosine + Orthophosphate <=> Guanine + 2-Deoxy-D-ribose 1-phosphate (R01969, EC 2.4.2.1). Catalysed by purine-nucleoside phosphorylase: xapA; purine-nucleoside phosphorylase: deoD.
GTP <=> dGTP. GTP + Formate <=> dGTP + CO2 + H2O (R11633, EC 1.1.98.6). Catalysed by ribonucleoside-triphosphate reductase (formate): nrdD (VV2_0337).
Dihydrofolate <=> Folate. Dihydrofolate + NAD+ <=> Folate + NADH + H+ (R02235, EC 1.5.1.3). Catalysed by dihydrofolate reductase: VV1_0666.
Folate <=> Tetrahydrofolate. Tetrahydrofolate + 2 NAD+ <=> Folate + 2 NADH + 2 H+ (R00937, EC 1.5.1.3). Catalysed by dihydrofolate reductase: VV1_0666.
Tetrahydrofolate <=> 10-Formyltetrahydrofolate. 10-Formyltetrahydrofolate + H2O <=> Formate + Tetrahydrofolate (R00944, EC 3.5.1.10). Catalysed by formyltetrahydrofolate deformylase: purU (VV1_0143).
Folinic acid <=> 5,10-Methenyltetrahydrofolate. ATP + Folinic acid + H+ <=> ADP + Orthophosphate + 5,10-Methenyltetrahydrofolate (R02301, EC 6.3.3.2). Catalysed by 5-formyltetrahydrofolate cyclo-ligase: VV1_1548.
Tetrahydrofolate <=> 10-Formyltetrahydrofolate. L-Methionyl-tRNA + 10-Formyltetrahydrofolate <=> Tetrahydrofolate + N-Formylmethionyl-tRNA (R03940, EC 2.1.2.9). Catalysed by methionyl-tRNA formyltransferase: fmt (VV1_1047).
Tetrahydrofolate <=> 5,10-Methenyltetrahydrofolate. 5'-Phosphoribosylglycinamide + 5,10-Methenyltetrahydrofolate + H2O <=> 5'-Phosphoribosyl-N-formylglycinamide + Tetrahydrofolate (R04326, EC 2.1.2.2). Catalysed by phosphoribosylglycinamide formyltransferase 1: purN.
Folate <=> Tetrahydrofolate. Tetrahydrofolate + 2 NADP+ <=> Folate + 2 NADPH + 2 H+ (R00940, EC 1.5.1.3). Catalysed by dihydrofolate reductase: VV1_0666.
Dihydrofolate <=> Folate. Dihydrofolate + NADP+ <=> Folate + NADPH + H+ (R02236, EC 1.5.1.3). Catalysed by dihydrofolate reductase: VV1_0666.
Thiosulfate <=> Sulfite. Thiosulfate + Cyanide ion <=> Sulfite + Thiocyanate (R01931, EC 2.8.1.1). Catalysed by thiosulfate/3-mercaptopyruvate sulfurtransferase: VV2_0547; thiosulfate sulfurtransferase: VV1_1160; thiosulfate sulfurtransferase: VV2_0022.
P1,P4-Bis(5'-adenosyl)tetraphosphate <=> ADP. P1,P4-Bis(5'-adenosyl)tetraphosphate + H2O <=> 2 ADP (R00125, EC 3.6.1.41). Catalysed by bis(5'-nucleosyl)-tetraphosphatase (symmetrical): VV1_0665.
AMP <=> Adenine. AMP + H2O <=> Adenine + D-Ribose 5-phosphate (R00182, EC 3.2.2.4). Catalysed by pyrimidine/purine-5'-nucleotide nucleosidase: VV1_0300.
Adenosine <=> Adenine. Adenosine + Orthophosphate <=> Adenine + alpha-D-Ribose 1-phosphate (R01561, EC 2.4.2.1). Catalysed by purine-nucleoside phosphorylase: xapA; purine-nucleoside phosphorylase: deoD; purine-nucleoside/S-methyl-5'-thioadenosine phosphorylase / adenosine deaminase: VV1_0483; purine/pyrimidine-nucleoside phosphorylase: VV2_1219.
AMP <=> Adenine. AMP + Diphosphate <=> Adenine + 5-Phospho-alpha-D-ribose 1-diphosphate (R00190, EC 2.4.2.7). Catalysed by adenine phosphoribosyltransferase: apt (VV1_2002).
ATP <=> AMP. ATP + H2O <=> AMP + Diphosphate (R00087, EC 3.6.1.9). Catalysed by nucleoside triphosphate diphosphatase: VV1_1577.
ATP <=> 3',5'-Cyclic AMP. ATP <=> 3',5'-Cyclic AMP + Diphosphate (R00089, EC 4.6.1.1). Catalysed by adenylate cyclase, class 1: VV1_1123.
3',5'-Cyclic AMP <=> AMP. 3',5'-Cyclic AMP + H2O <=> AMP (R00191, EC 3.1.4.53). Catalysed by 3',5'-cyclic-AMP phosphodiesterase: VV1_0608.
dATP <=> dADP. dATP + Pyruvate <=> dADP + Phosphoenolpyruvate (R01138, EC 2.7.1.40). Catalysed by pyruvate kinase: pyk.
dADP <=> dAMP. ATP + dAMP <=> ADP + dADP (R01547, EC 2.7.4.3). Catalysed by adenylate kinase: VV1_0188.
dAMP <=> Deoxyadenosine. dAMP + H2O <=> Deoxyadenosine + Orthophosphate (R02088, EC 3.1.3.5, 3.1.3.89). Catalysed by 5'-nucleotidase: VV2_0237; 5'/3'-nucleotidase: surE; 5'-deoxynucleotidase: VV1_0013, VV1_3252; 5'-nucleotidase / UDP-sugar diphosphatase: VV1_0248.
Deoxyadenosine <=> Deoxyinosine. Deoxyadenosine + H2O <=> Deoxyinosine + Ammonia (R02556, EC 3.5.4.4). Catalysed by adenosine deaminase: add.
Deoxyadenosine <=> Adenine. Deoxyadenosine + Orthophosphate <=> Adenine + 2-Deoxy-D-ribose 1-phosphate (R02557, EC 2.4.2.1). Catalysed by purine-nucleoside phosphorylase: xapA; purine-nucleoside phosphorylase: deoD.
ATP <=> dATP. ATP + Formate <=> dATP + CO2 + H2O (R11634, EC 1.1.98.6). Catalysed by ribonucleoside-triphosphate reductase (formate): nrdD.
L-Methionine <=> L-Methionine S-oxide. L-Methionine + Thioredoxin disulfide + H2O <=> L-Methionine S-oxide + Thioredoxin (R02025, EC 1.8.4.14). Catalysed by L-methionine (R)-S-oxide reductase: VV1_2645.
Cob(I)yrinate a,c diamide <=> Adenosyl cobyrinate a,c diamide. Cob(I)yrinate a,c diamide + ATP <=> Adenosyl cobyrinate a,c diamide + Triphosphate (R05220, EC 2.5.1.17). Catalysed by cob(I)alamin adenosyltransferase: cobO.
1-(5'-Phosphoribosyl)-5-amino-4-imidazolecarboxamide <=> 5-Amino-4-imidazolecarboxyamide. 1-(5'-Phosphoribosyl)-5-amino-4-imidazolecarboxamide + Diphosphate <=> 5-Amino-4-imidazolecarboxyamide + 5-Phospho-alpha-D-ribose 1-diphosphate (R04378, EC 2.4.2.7). Catalysed by adenine phosphoribosyltransferase: apt.
IMP <=> Inosine. ATP + Inosine <=> ADP + IMP (R01131, EC 2.7.1.73). Catalysed by inosine kinase: VV1_2924, VV2_0218.
Hypoxanthine <=> Deoxyinosine. Deoxyinosine + Orthophosphate <=> Hypoxanthine + 2-Deoxy-D-ribose 1-phosphate (R02748, EC 2.4.2.1). Catalysed by purine-nucleoside phosphorylase: xapA; purine-nucleoside phosphorylase: deoD.
IMP <=> Hypoxanthine. IMP + Diphosphate <=> Hypoxanthine + 5-Phospho-alpha-D-ribose 1-diphosphate (R01132, EC 2.4.2.8). Catalysed by hypoxanthine phosphoribosyltransferase: hpt.
IMP <=> GMP. IMP + Ammonia + NADP+ <=> GMP + NADPH + H+ (R01134, EC 1.7.1.7). Catalysed by GMP reductase: guaC (VV2_0712).
Dimethylallyl diphosphate <=> tRNA containing 6-isopentenyladenosine. Dimethylallyl diphosphate + tRNA adenine <=> Diphosphate + tRNA containing 6-isopentenyladenosine (R01122, EC 2.5.1.75). Catalysed by tRNA dimethylallyltransferase: miaA (VV1_1293).
3-Methyl-2-oxobutanoic acid <=> L-Valine. L-Valine + Pyruvate <=> 3-Methyl-2-oxobutanoic acid + L-Alanine (R01215, EC 2.6.1.66). Catalysed by valine--pyruvate aminotransferase: VV1_0992; alanine-synthesizing transaminase: VV1_3174.
3-Methyl-2-oxobutanoic acid <=> [Dihydrolipoyllysine-residue (2-methylpropanoyl)transferase] S-(2-methylpropanoyl)dihydrolipoyllysine. 3-Methyl-2-oxobutanoic acid + Enzyme N6-(lipoyl)lysine <=> [Dihydrolipoyllysine-residue (2-methylpropanoyl)transferase] S-(2-methylpropanoyl)dihydrolipoyllysine + CO2 (R01701, EC 1.2.4.4). Catalysed by 2-oxoisovalerate dehydrogenase E1 component subunit alpha: pdhA; 2-oxoisovalerate dehydrogenase E1 component subunit beta: VV2_0470.
2-Oxobutanoate <=> Propanoyl-CoA. 2-Oxobutanoate + CoA <=> Propanoyl-CoA + Formate (R06987, EC 2.3.1.54). Catalysed by formate C-acetyltransferase: pflB.
2-Oxobutanoate <=> 2-(alpha-Hydroxypropyl)thiamine diphosphate. 2-Oxobutanoate + Thiamin diphosphate <=> 2-(alpha-Hydroxypropyl)thiamine diphosphate + CO2 (R10996, EC 1.2.4.4). Catalysed by 2-oxoisovalerate dehydrogenase E1 component subunit alpha: pdhA; 2-oxoisovalerate dehydrogenase E1 component subunit beta: VV2_0470.
2-(alpha-Hydroxypropyl)thiamine diphosphate <=> Enzyme N6-(S-propyldihydrolipoyl)lysine. 2-(alpha-Hydroxypropyl)thiamine diphosphate + Enzyme N6-(lipoyl)lysine <=> Enzyme N6-(S-propyldihydrolipoyl)lysine + Thiamin diphosphate (R10997, EC 1.2.4.4). Catalysed by 2-oxoisovalerate dehydrogenase E1 component subunit alpha: pdhA; 2-oxoisovalerate dehydrogenase E1 component subunit beta: VV2_0470.
(S)-3-Methyl-2-oxopentanoic acid <=> [Dihydrolipoyllysine-residue (2-methylpropanoyl)transferase] S-(2-methylbutanoyl)dihydrolipoyllysine. (S)-3-Methyl-2-oxopentanoic acid + Enzyme N6-(lipoyl)lysine <=> [Dihydrolipoyllysine-residue (2-methylpropanoyl)transferase] S-(2-methylbutanoyl)dihydrolipoyllysine + CO2 (R04225, EC 1.2.4.4). Catalysed by 2-oxoisovalerate dehydrogenase E1 component subunit alpha: pdhA; 2-oxoisovalerate dehydrogenase E1 component subunit beta: VV2_0470.
